purine nucleobases degradation II (anaerobic) in an organism or community that the file does not name
Subsystem of output_pathwaytools_IAI1 (PaulineGHG/aucomana), a genome-scale metabolic model of an organism or community that the file does not name. It holds 15 reactions and 18 genes.

reaction | equation | compartment | EC | gene rule | PMID
ACETATEKIN-RXN: phosphoribosylglycinamide formyltransferase 2 | ATP + acetate <=> ADP + acetyl phosphate | cytosol | - | (ECIAI1_3264) or (ECIAI1_1922) or (ECIAI1_2371) | -
PHOSACETYLTRANS-RXN: phosphate acetyltransferase | phosphate + acetyl-CoA <=> acetyl phosphate + CoA | cytosol | - | (ECIAI1_2372) or (ECIAI1_2511) or (ECIAI1_2506) | -
GUANINE-DEAMINASE-RXN: guanine deaminase | H+ + H2O + guanine => ammonium + xanthine | cytosol | - | ECIAI1_3003 | -
RXN0-901: xanthine dehydrogenase | xanthine + H2O + NAD+ <=> urate + NADH + H+ | cytosol | - | (ECIAI1_2986) or (ECIAI1_2987) | -
RXN-15125: L-serine deaminase I | L-serine => H2O + 2-aminoprop-2-enoate | cytosol | - | (ECIAI1_3261) or (ECIAI1_1883) or (ECIAI1_2907) | -
RXN-15124 | 2-aminoprop-2-enoate => 2-iminopropanoate | cytosol | - | - | -
RXN-15127 | 2-iminopropanoate + H2O => pyruvate + ammonium | cytosol | - | - | -
RXN-8751: xanthine dehydrogenase | hypoxanthine + H2O + NAD+ <=> 6,8-dihydroxypurine + NADH + H+ | cytosol | - | (ECIAI1_2986) or (ECIAI1_2987) | -
RXN-8752: xanthine dehydrogenase | 6,8-dihydroxypurine + H2O + NAD+ => urate + NADH + H+ | cytosol | - | (ECIAI1_2986) or (ECIAI1_2987) | -
RXN-8753: xanthine dehydrogenase | purine + H2O + NAD+ => 8-hydroxypurine + NADH + H+ | cytosol | - | (ECIAI1_2986) or (ECIAI1_2987) | -
1.2.1.2-RXN: formate dehydrogenase-N, alpha subunit, nitrate-inducible | formate + NAD+ <=> CO2 + NADH | cytosol | - | (ECIAI1_4098) or (ECIAI1_1477) or (ECIAI1_4313) | -
FORMYLTHFDEFORMYL-RXN: formyltetrahydrofolate hydrolase | an N10-formyltetrahydrofolate + H2O => a tetrahydrofolate + formate + H+ | cytosol | - | ECIAI1_1252 | -
GLYOHMETRANS-RXN: serine hydroxymethyltransferase | L-serine + a tetrahydrofolate <=> a 5,10-methylenetetrahydrofolate + glycine + H2O | cytosol | - | ECIAI1_2604 | -
METHYLENETHFDEHYDROG-NADP-RXN: bifunctional 5,10-methylene-tetrahydrofolate dehydrogenase and 5,10-methylene-tetrahydrofolate cyclohydrolase | a 5,10-methylenetetrahydrofolate + NADP+ <=> a 5,10-methenyltetrahydrofolate + NADPH | cytosol | - | ECIAI1_0531 | -
METHENYLTHFCYCLOHYDRO-RXN: bifunctional 5,10-methylene-tetrahydrofolate dehydrogenase and 5,10-methylene-tetrahydrofolate cyclohydrolase | a 5,10-methenyltetrahydrofolate + H2O <=> an N10-formyltetrahydrofolate + H+ | cytosol | - | ECIAI1_0531 | -

Genes: ECIAI1_4098, ECIAI1_1477, ECIAI1_4313, ECIAI1_3264, ECIAI1_1922, ECIAI1_2371, ECIAI1_1252, ECIAI1_2604, ECIAI1_3003, ECIAI1_0531, ECIAI1_2372, ECIAI1_2511, ECIAI1_2506, ECIAI1_3261, ECIAI1_1883, ECIAI1_2907, ECIAI1_2986, ECIAI1_2987